. (ModelSEED/MicrobiomeNotebooks): Glyoxylate and dicarboxylate metabolism
Organism: Adlercreutzia equolifaciens DSM 19450
4 reactions and 5 genes.
The model file names no subsystems; reactions are grouped by the subsystem or pathway that their identifiers have in BiGG, VMH, KEGG or MetaCyc, so a group may be only a fragment of its pathway.

1. (R,R)-tartrate hydro-lyase (oxaloacetate-forming) (rxn00245_c0), EC 4.2.1.32
   Tartrate → H2O + Oxaloacetate  (cytosol)
   Genes: JACNIE_06990 and JACNIE_06995

2. Formate:NAD+ oxidoreductase (rxn00371_c0), EC 1.17.1.9, 1.2.1.2
   NAD + Formate → NADH + CO2  (cytosol)
   Genes: JACNIE_02135 and JACNIE_08205

3. 2-Phosphoglycolate phosphohydrolase (rxn00980_c0), EC 3.1.3.18
   H2O + 2-Phosphoglycolate → Phosphate + Glycolate  (cytosol)
   Genes: JACNIE_00470

4. glycolaldehyde:NAD+ oxidoreductase (rxn00979_c0), EC 1.2.1.21
   H2O + NAD + Glycolaldehyde → NADH + 2 H+ + Glycolate  (cytosol)